Lactobacillus sakei subsp. sakei DSM 20017 = JCM 1157 strain LT-13 (Tjmoutinho/Lactobacillus): Alanine, aspartate and glutamate metabolism
Organism: Latilactobacillus sakei subsp. sakei DSM 20017 = JCM 1157
5 reactions and 6 genes.
The model file names no subsystems; reactions are grouped by the subsystem or pathway that their identifiers have in BiGG, VMH, KEGG or MetaCyc, so a group may be only a fragment of its pathway.

1. N-Acetyl-L-aspartate amidohydrolase (rxn00345_c), EC 3.5.1.15
   H2O + N-Acetyl-L-aspartate ⇌ Acetate + L-Aspartate  (cytosol)
   Genes: 1423833_._5_._peg_._669

2. L-Aspartate:2-oxoglutarate aminotransferase (rxn00260_c), EC 2.6.1.1
   2-Oxoglutarate + L-Aspartate ⇌ L-Glutamate + Oxaloacetate  (cytosol)
   Genes: 1423833_._5_._peg_._97 or 1423833_._5_._peg_._98

3. L-Glutamate:ammonia ligase (ADP-forming) (rxn00187_c), EC 6.3.1.2
   ATP + NH3 + L-Glutamate → ADP + Phosphate + L-Glutamine + H+  (cytosol)
   Genes: 1423833_._5_._peg_._1116

4. Carbon-dioxide:ammonia ligase (ADP-forming,carbamate-phosphorylating) (rxn00113_c), EC 6.3.4.16, 6.3.4.16-
   H2O + 2 ATP + CO2 + NH3 ⇌ 2 ADP + Phosphate + 3 H+ + Carbamoylphosphate  (cytosol)
   Genes: 1423833_._5_._peg_._801

5. L-Asparagine amidohydrolase (rxn00342_c), EC 3.5.1.1, 3.5.1.38
   H2O + L-Asparagine → NH3 + L-Aspartate  (cytosol)
   Genes: 1423833_._5_._peg_._129